A KEGG organism pathway
Organism: Streptomyces sp. VB1 (Prokaryotes > Bacteria > Actinomycetota > Streptomyces)
Projected from a reference pathway through KEGG orthologs, so not all of it need apply to this organism.
Only part of this genome's gene assignments is listed here.

[Reactions]
- L-Tyrosine => L-Tyrosyl-tRNA(Tyr). ATP + L-Tyrosine + tRNA(Tyr) <=> AMP + Diphosphate + L-Tyrosyl-tRNA(Tyr) (R02918, EC 6.1.1.1). Catalysed by tyrosyl-tRNA synthetase: tyrS (OH133_30375).
- L-Alanine => L-Alanyl-tRNA. ATP + L-Alanine + tRNA(Ala) <=> AMP + Diphosphate + L-Alanyl-tRNA (R03038, EC 6.1.1.7). Catalysed by alanyl-tRNA synthetase: alaS (OH133_32765).
- L-Asparaginyl-tRNA(Asn) => L-Aspartyl-tRNA(Asn). L-Asparaginyl-tRNA(Asn) + L-Glutamate + Orthophosphate + ADP <=> L-Aspartyl-tRNA(Asn) + L-Glutamine + ATP + H2O (R04212, EC 6.3.5.6). Catalysed by aspartyl-tRNA(Asn)/glutamyl-tRNA(Gln) amidotransferase subunit A: gatA (OH133_10575); aspartyl-tRNA(Asn)/glutamyl-tRNA(Gln) amidotransferase subunit B: gatB (OH133_10565); aspartyl-tRNA(Asn)/glutamyl-tRNA(Gln) amidotransferase subunit C: gatC (OH133_10580).
- L-Cysteine => L-Cysteinyl-tRNA(Cys). ATP + L-Cysteine + tRNA(Cys) <=> AMP + Diphosphate + L-Cysteinyl-tRNA(Cys) (R03650, EC 6.1.1.16). Catalysed by cysteinyl-tRNA synthetase: cysS (OH133_21115).
- Glutaminyl-tRNA => L-Glutamyl-tRNA(Gln). Glutaminyl-tRNA + L-Glutamate + Orthophosphate + ADP <=> L-Glutamyl-tRNA(Gln) + L-Glutamine + ATP + H2O (R03905, EC 6.3.5.7). Catalysed by aspartyl-tRNA(Asn)/glutamyl-tRNA(Gln) amidotransferase subunit A: gatA; aspartyl-tRNA(Asn)/glutamyl-tRNA(Gln) amidotransferase subunit B: gatB; aspartyl-tRNA(Asn)/glutamyl-tRNA(Gln) amidotransferase subunit C: gatC.
- L-Histidine => L-Histidyl-tRNA(His). ATP + L-Histidine + tRNA(His) <=> AMP + Diphosphate + L-Histidyl-tRNA(His) (R03655, EC 6.1.1.21). Catalysed by histidyl-tRNA synthetase: hisS (OH133_32725).
- L-Leucine => L-Leucyl-tRNA. ATP + L-Leucine + tRNA(Leu) <=> AMP + Diphosphate + L-Leucyl-tRNA (R03657, EC 6.1.1.4). Catalysed by leucyl-tRNA synthetase: leuS (OH133_26230).
- L-Lysine => L-Lysyl-tRNA. ATP + L-Lysine + tRNA(Lys) <=> AMP + Diphosphate + L-Lysyl-tRNA (R03658, EC 6.1.1.6). Catalysed by lysyl-tRNA synthetase, class I: lysS (OH133_21950).
- L-Methionine => L-Methionyl-tRNA. ATP + L-Methionine + tRNA(Met) <=> AMP + Diphosphate + L-Methionyl-tRNA (R03659, EC 6.1.1.10). Catalysed by methionyl-tRNA synthetase: metG (OH133_19890).
- L-Methionyl-tRNA + 10-Formyltetrahydrofolate <=> Tetrahydrofolate + N-Formylmethionyl-tRNA (R03940, EC 2.1.2.9). Catalysed by methionyl-tRNA formyltransferase: fmt (OH133_32915).
- L-Phenylalanine => L-Phenylalanyl-tRNA(Phe). ATP + L-Phenylalanine + tRNA(Phe) <=> AMP + Diphosphate + L-Phenylalanyl-tRNA(Phe) (R03660, EC 6.1.1.20). Catalysed by phenylalanyl-tRNA synthetase alpha chain: pheS (OH133_31540); phenylalanyl-tRNA synthetase beta chain: pheT (OH133_31545).
- L-Serine => L-Seryl-tRNA(Ser). ATP + L-Serine + tRNA(Ser) <=> AMP + Diphosphate + L-Seryl-tRNA(Ser) (R03662, EC 6.1.1.11). Catalysed by seryl-tRNA synthetase: serS (OH133_19060).
- L-Threonine => L-Threonyl-tRNA(Thr). ATP + L-Threonine + tRNA(Thr) <=> AMP + Diphosphate + L-Threonyl-tRNA(Thr) (R03663, EC 6.1.1.3). Catalysed by threonyl-tRNA synthetase: thrS (OH133_32610).
- L-Tryptophan => L-Tryptophanyl-tRNA(Trp). ATP + L-Tryptophan + tRNA(Trp) <=> AMP + Diphosphate + L-Tryptophanyl-tRNA(Trp) (R03664, EC 6.1.1.2). Catalysed by tryptophanyl-tRNA synthetase: trpS (OH133_14255), trpS (OH133_19975).
- L-Valine => L-Valyl-tRNA(Val). ATP + L-Valine + tRNA(Val) <=> AMP + Diphosphate + L-Valyl-tRNA(Val) (R03665, EC 6.1.1.9). Catalysed by valyl-tRNA synthetase: OH133_25980.
- L-Aspartate => L-Aspartyl-tRNA(Asp). tRNA(Asp) + L-Aspartate + ATP <=> L-Aspartyl-tRNA(Asp) + Diphosphate + AMP (R05577, EC 6.1.1.12). Catalysed by aspartyl-tRNA synthetase: aspS (OH133_19875).
- L-Glutamate => L-Glutamyl-tRNA(Glu). tRNA(Glu) + L-Glutamate + ATP <=> L-Glutamyl-tRNA(Glu) + Diphosphate + AMP (R05578, EC 6.1.1.17). Catalysed by glutamyl-tRNA synthetase: gltX (OH133_10150).
- L-Serine => L-Seryl-tRNA(Sec). ATP + L-Serine + tRNA(Sec) <=> AMP + Diphosphate + L-Seryl-tRNA(Sec) (R08218, EC 6.1.1.11). Catalysed by seryl-tRNA synthetase: serS.

[Other genes on the map]
- OH133_20310: tRNA-Asp [K14221]
- OH133_24065: tRNA-Cys [K14222]

The pathway described above: Aminoacyl-tRNA biosynthesis - Streptomyces sp. VB1
KEGG pathway stvb00970
Class: Genetic Information Processing > Translation
